A KEGG organism pathway
Organism: Tepidiforma bonchosmolovskayae (Prokaryotes > Bacteria > Chloroflexota > Tepidiforma) (part 5 of 5)
Genes are placed on KEGG's reference pathway by orthology. The organism may not use every step.

Further reactions:
  UDP-N-acetylmuramoyl-L-alanyl-gamma-D-glutamyl-meso-2,6-diaminopimelate <=> UDP-N-acetylmuramoyl-L-alanyl-D-glutamyl-6-carboxy-L-lysyl-D-alanyl-D-alanine. ATP + UDP-N-acetylmuramoyl-L-alanyl-gamma-D-glutamyl-meso-2,6-diaminopimelate + D-Alanyl-D-alanine <=> ADP + Orthophosphate + UDP-N-acetylmuramoyl-L-alanyl-D-glutamyl-6-carboxy-L-lysyl-D-alanyl-D-alanine (R04617, EC 6.3.2.10). Catalysed by UDP-N-acetylmuramoyl-tripeptide--D-alanyl-D-alanine ligase: Tbon_01960.
  UDP-N-acetylmuramoyl-L-alanyl-D-glutamyl-6-carboxy-L-lysyl-D-alanyl-D-alanine <=> Undecaprenyl-diphospho-N-acetylmuramoyl-L-alanyl-D-glutamyl-meso-2,6-diaminopimeloyl-D-alanyl-D-alanine. UDP-N-acetylmuramoyl-L-alanyl-D-glutamyl-6-carboxy-L-lysyl-D-alanyl-D-alanine + di-trans,poly-cis-Undecaprenyl phosphate <=> UMP + Undecaprenyl-diphospho-N-acetylmuramoyl-L-alanyl-D-glutamyl-meso-2,6-diaminopimeloyl-D-alanyl-D-alanine (R05630, EC 2.7.8.13). Catalysed by phospho-N-acetylmuramoyl-pentapeptide-transferase: mraY (Tbon_01955).
  Undecaprenyl-diphospho-N-acetylmuramoyl-L-alanyl-D-glutamyl-meso-2,6-diaminopimeloyl-D-alanyl-D-alanine <=> Undecaprenyl-diphospho-N-acetylmuramoyl-(N-acetylglucosamine)-L-alanyl-D-glutamyl-meso-2,6-diaminopimeloyl-D-alanyl-D-alanine. Undecaprenyl-diphospho-N-acetylmuramoyl-L-alanyl-D-glutamyl-meso-2,6-diaminopimeloyl-D-alanyl-D-alanine + UDP-N-acetyl-alpha-D-glucosamine <=> Undecaprenyl-diphospho-N-acetylmuramoyl-(N-acetylglucosamine)-L-alanyl-D-glutamyl-meso-2,6-diaminopimeloyl-D-alanyl-D-alanine + UDP (R05032, EC 2.4.1.227). Catalysed by UDP-N-acetylglucosamine--N-acetylmuramyl-(pentapeptide) pyrophosphoryl-undecaprenol N-acetylglucosamine transferase: Tbon_01940.
  Sucrose <=> D-Glucose + D-Fructose. Sucrose + H2O <=> D-Fructose + D-Glucose (R00801, EC 3.2.1.20). Catalysed by alpha-glucosidase: Tbon_12990.
  UDP-glucose <=> alpha,alpha'-Trehalose 6-phosphate. UDP-glucose + alpha-D-Glucose 6-phosphate <=> UDP + alpha,alpha'-Trehalose 6-phosphate (R02737, EC 2.4.1.15). Catalysed by trehalose 6-phosphate synthase: Tbon_08360.
  alpha,alpha'-Trehalose 6-phosphate <=> alpha,alpha-Trehalose. alpha,alpha'-Trehalose 6-phosphate + H2O <=> alpha,alpha-Trehalose + Orthophosphate (R02778, EC 3.1.3.12). Catalysed by trehalose 6-phosphate phosphatase: otsB (Tbon_08355).
  Cellobiose <=> D-Glucose. Cellobiose + H2O <=> 2 D-Glucose (R00306, EC 3.2.1.21). Catalysed by beta-glucosidase: Tbon_02590.
  Cellodextrin <=> Cellobiose. Cellodextrin + (n-2) H2O <=> (n-2) D-Glucose + Cellobiose (R02887, EC 3.2.1.21). Catalysed by beta-glucosidase: Tbon_02590.
  beta-D-Glucoside <=> D-Glucose. beta-D-Glucoside + H2O <=> D-Glucose + ROH (R03527, EC 3.2.1.21). Catalysed by beta-glucosidase: Tbon_02590.
  L-Tryptophan <=> Indolepyruvate. L-Tryptophan + H2O + Oxygen <=> Indolepyruvate + Ammonia + Hydrogen peroxide (R00677, EC 1.4.3.2). Catalysed by L-amino-acid oxidase: Tbon_06950.
  L-Formylkynurenine <=> Formylanthranilate. L-Formylkynurenine + H2O <=> Formylanthranilate + L-Alanine (R03936, EC 3.7.1.3). Catalysed by kynureninase: Tbon_13415.
  Anthranilate <=> L-Kynurenine. L-Kynurenine + H2O <=> Anthranilate + L-Alanine (R00987, EC 3.7.1.3). Catalysed by kynureninase: Tbon_13415.
  3-Hydroxyanthranilate <=> Cinnavalininate. 2 3-Hydroxyanthranilate + 4 Oxygen <=> Cinnavalininate + 2 Superoxide + 2 Hydrogen peroxide + 2 H+ (R02670, EC 1.11.1.21). Catalysed by catalase-peroxidase: katG.
  NAD+ <=> NADP+. ATP + NAD+ <=> ADP + NADP+ (R00104, EC 2.7.1.23). Catalysed by NAD+ kinase: Tbon_01500.
  NAD+ <=> Nicotinamide. NAD+ + Histone N6-acetyl-L-lysine + H2O <=> Nicotinamide + Histone-L-lysine + O-Acetyl-ADP-ribose + H+ (R10633, EC 2.3.1.286). Catalysed by NAD-dependent protein deacetylase/lipoamidase: Tbon_05805, Tbon_12290.
  NAD+ <=> Nicotinamide. NAD+ + Protein N6-acetyl-L-lysine + H2O <=> Nicotinamide + Protein lysine + O-Acetyl-ADP-ribose + H+ (R10634, EC 2.3.1.286). Catalysed by NAD-dependent protein deacetylase/lipoamidase: Tbon_05805, Tbon_12290.
  dGDP <=> dGTP. dGTP + Pyruvate <=> dGDP + Phosphoenolpyruvate (R01858, EC 2.7.1.40). Catalysed by pyruvate kinase: pyk, Tbon_10030.
  dGDP <=> dGMP. ATP + dGMP <=> ADP + dGDP (R02090, EC 2.7.4.8). Catalysed by guanylate kinase: Tbon_00720.
  dCDP <=> dCMP. ATP + dCMP <=> ADP + dCDP (R01665, EC 2.7.4.25). Catalysed by CMP/dCMP kinase: Tbon_02660.
  Links Enzyme N6-(lipoyl)lysine + 4-Methyl-2-oxopentanoate and [Dihydrolipoyllysine-residue (2-methylpropanoyl)transferase] S-(3-methylbutanoyl)dihydrolipoyllysine. 4-Methyl-2-oxopentanoate + Enzyme N6-(lipoyl)lysine <=> [Dihydrolipoyllysine-residue (2-methylpropanoyl)transferase] S-(3-methylbutanoyl)dihydrolipoyllysine + CO2 (R01702, EC 1.2.4.4). Catalysed by 2-oxoisovalerate dehydrogenase E1 component subunit alpha: Tbon_09325; 2-oxoisovalerate dehydrogenase E1 component subunit beta: Tbon_09320.
  L-Alanine <=> Pyruvate. L-Alanine + NAD+ + H2O <=> Pyruvate + Ammonia + NADH + H+ (R00396, EC 1.4.1.1). Catalysed by alanine dehydrogenase: ald (Tbon_03775).
  L-Alanine <=> D-Alanine (R00401, EC 5.1.1.1). Catalysed by alanine racemase: alr (Tbon_06490).
  Formate <=> CO2. Formate + NAD+ <=> H+ + CO2 + NADH (R00519, EC 1.17.1.9). Catalysed by formate dehydrogenase beta subunit: Tbon_13510.
  Formyl-CoA + Oxalate <=> Oxalyl-CoA + Formate. Formyl-CoA + Oxalate <=> Formate + Oxalyl-CoA (R07290, EC 2.8.3.16). Catalysed by formyl-CoA transferase: Tbon_02640.
  Indole <=> L-Tryptophan. L-Serine + Indole <=> L-Tryptophan + H2O (R00674, EC 4.2.1.20). Catalysed by tryptophan synthase alpha chain: Tbon_02790; tryptophan synthase beta chain: trpB; tryptophan synthase beta chain: Tbon_02870.
  D-Gluconic acid <=> D-Glucono-1,5-lactone. D-Glucono-1,5-lactone + H2O <=> D-Gluconic acid (R01519, EC 3.1.1.17). Catalysed by gluconolactonase: Tbon_01330.
  O-Phospho-L-serine <=> L-Cysteine. O-Phospho-L-serine + Hydrogen sulfide <=> L-Cysteine + Orthophosphate (R07274, EC 2.5.1.47). Catalysed by cysteine synthase: cysK.
  dTTP <=> dTMP. dTTP + H2O <=> dTMP + Diphosphate (R11323, EC 3.6.1.-). Catalysed by nucleoside triphosphate pyrophosphatase: maf.
  3-Oxopimeloyl-CoA <=> Glutaryl-CoA. 3-Oxopimeloyl-CoA + CoA <=> Glutaryl-CoA + Acetyl-CoA (R05586, EC 2.3.1.16). Catalysed by acetyl-CoA acyltransferase: Tbon_02725, Tbon_03890.
  Biotin <=> Biotinyl-5'-AMP. ATP + Biotin <=> Diphosphate + Biotinyl-5'-AMP (R01074, EC 6.3.4.15). Catalysed by BirA family transcriptional regulator, biotin operon repressor / biotin---[acetyl-CoA-carboxylase] ligase: Tbon_12380.
  Biotinyl-5'-AMP <=> Holo-[carboxylase]. Biotinyl-5'-AMP + Apo-[carboxylase] <=> AMP + Holo-[carboxylase] (R05145, EC 6.3.4.15). Catalysed by BirA family transcriptional regulator, biotin operon repressor / biotin---[acetyl-CoA-carboxylase] ligase: Tbon_12380.
  Urea <=> HCO3-. Urea + 2 H2O <=> HCO3- + 2 Ammonia (R13420, EC 3.5.1.5). Catalysed by urease subunit alpha: Tbon_11095; urease subunit gamma: Tbon_11085; urease subunit gamma/beta: ureB (Tbon_11090).
  Starch <=> Dextrin. Starch <=> Dextrin + Maltose (R02112, EC 3.2.1.1). Catalysed by maltose alpha-D-glucosyltransferase / alpha-amylase: treS (Tbon_02995).
  Maltodextrin <=> Maltose. Maltodextrin + H2O <=> Maltose (R11262, EC 3.2.1.1). Catalysed by maltose alpha-D-glucosyltransferase / alpha-amylase: treS.
  Maltose <=> D-Glucose. Maltose + H2O <=> 2 D-Glucose (R00028, EC 3.2.1.20). Catalysed by alpha-glucosidase: Tbon_12990.
  Maltose <=> alpha,alpha-Trehalose (R01557, EC 5.4.99.16). Catalysed by maltose alpha-D-glucosyltransferase / alpha-amylase: treS.
  Maltose <=> D-Glucose. Amylose + n D-Glucose <=> n Maltose (R05196, EC 2.4.1.25). Catalysed by 4-alpha-glucanotransferase: malQ; 4-alpha-glucanotransferase: Tbon_10850.
  4a-Hydroxytetrahydrobiopterin <=> Dihydrobiopterin. 4a-Hydroxytetrahydrobiopterin <=> Dihydrobiopterin + H2O (R04734, EC 4.2.1.96). Catalysed by 4a-hydroxytetrahydrobiopterin dehydratase: Tbon_09860.
  Naringenin <=> Naringenin 7-O-beta-D-glucoside. Naringenin 7-O-beta-D-glucoside + H2O <=> Naringenin + beta-D-Glucose (R13081, EC 3.2.1.21). Catalysed by beta-glucosidase: Tbon_02590.
  (S)-4-Hydroxymandelonitrile <=> Dhurrin. Dhurrin + H2O <=> (S)-4-Hydroxymandelonitrile + beta-D-Glucose (R10035, EC 3.2.1.21). Catalysed by beta-glucosidase: Tbon_02590.
  Sphinganine 1-phosphate <=> Ethanolamine phosphate. Sphinganine 1-phosphate <=> Ethanolamine phosphate + Hexadecanal (R02464, EC 4.1.2.27). Catalysed by sphinganine-1-phosphate aldolase: Tbon_05750.
  S-(Hydroxymethyl)glutathione <=> S-Formylglutathione. S-(Hydroxymethyl)glutathione + NAD+ <=> S-Formylglutathione + NADH + H+ (R06983, EC 1.1.1.284). Catalysed by S-(hydroxymethyl)glutathione dehydrogenase / alcohol dehydrogenase: Tbon_05855, Tbon_10060.
  Molybdoenzyme molybdenum cofactor <=> Guanylyl molybdenum cofactor. Molybdoenzyme molybdenum cofactor + GTP <=> Guanylyl molybdenum cofactor + Diphosphate (R11581, EC 2.7.7.77). Catalysed by molybdenum cofactor guanylyltransferase: Tbon_11230.
  Propanoate <=> Propanoyl-CoA. ATP + Propanoate + CoA <=> ADP + Orthophosphate + Propanoyl-CoA (R00920, EC 6.2.1.13). Catalysed by acetate---CoA ligase (ADP-forming) subunit alpha: Tbon_01260; acetate---CoA ligase (ADP-forming) subunit beta: Tbon_01255.
  Propanoate <=> Propanoyl-CoA. ATP + Propanoate + CoA <=> AMP + Diphosphate + Propanoyl-CoA (R00925, EC 6.2.1.1). Catalysed by acetyl-CoA synthetase: acs.
  D-Tagatose 6-phosphate <=> D-Tagatose 1,6-bisphosphate. D-Tagatose 6-phosphate + ATP <=> D-Tagatose 1,6-bisphosphate + ADP (R03236, EC 2.7.1.11). Catalysed by 6-phosphofructokinase 1: Tbon_12085.
  D-Tagatose 6-phosphate <=> D-Tagatose 1,6-bisphosphate. CTP + D-Tagatose 6-phosphate <=> CDP + D-Tagatose 1,6-bisphosphate (R03237, EC 2.7.1.11). Catalysed by 6-phosphofructokinase 1: Tbon_12085.
  D-Tagatose 6-phosphate <=> D-Tagatose 1,6-bisphosphate. UTP + D-Tagatose 6-phosphate <=> UDP + D-Tagatose 1,6-bisphosphate (R03238, EC 2.7.1.11). Catalysed by 6-phosphofructokinase 1: Tbon_12085.
  D-Tagatose 6-phosphate <=> D-Tagatose 1,6-bisphosphate. ITP + D-Tagatose 6-phosphate <=> IDP + D-Tagatose 1,6-bisphosphate (R03239, EC 2.7.1.11). Catalysed by 6-phosphofructokinase 1: Tbon_12085.
  myo-Inositol 4-phosphate <=> myo-Inositol. myo-Inositol 4-phosphate + H2O <=> myo-Inositol + Orthophosphate (R01186, EC 3.1.3.25). Catalysed by myo-inositol-1(or 4)-monophosphatase: Tbon_05580, Tbon_11705, Tbon_13375.
  1D-myo-Inositol 3-phosphate <=> CDP-1L-myo-inositol. CTP + 1D-myo-Inositol 3-phosphate <=> Diphosphate + CDP-1L-myo-inositol (R09669, EC 2.7.7.74). Catalysed by 1L-myo-inositol 1-phosphate cytidylyltransferase: Tbon_07190.
  CDP-1L-myo-inositol <=> Bis(1L-myo-inositol)-3,1'-phosphate 1-phosphate. CDP-1L-myo-inositol + 1D-myo-Inositol 3-phosphate <=> CMP + Bis(1L-myo-inositol)-3,1'-phosphate 1-phosphate (R09670, EC 2.7.8.34). Catalysed by CDP-L-myo-inositol myo-inositolphosphotransferase: Tbon_07195.
  3,4-Dihydroxymandelaldehyde <=> 3,4-Dihydroxyphenylethyleneglycol. 3,4-Dihydroxyphenylethyleneglycol + NAD+ <=> 3,4-Dihydroxymandelaldehyde + NADH + H+ (R04880, EC 1.1.1.1). Catalysed by S-(hydroxymethyl)glutathione dehydrogenase / alcohol dehydrogenase: Tbon_05855, Tbon_10060; alcohol dehydrogenase, propanol-preferring: Tbon_12945.
  D-Tagatose <=> D-Tagatose 6-phosphate. ATP + D-Tagatose <=> ADP + D-Tagatose 6-phosphate (R02927, EC 2.7.1.101). Catalysed by tagatose kinase: Tbon_06530.
  Raffinose <=> Sucrose. Raffinose + H2O <=> D-Galactose + Sucrose (R01103, EC 3.2.1.22). Catalysed by alpha-galactosidase: Tbon_09135.
  Melibiose <=> D-Glucose. Melibiose + H2O <=> D-Galactose + D-Glucose (R01101, EC 3.2.1.22). Catalysed by alpha-galactosidase: Tbon_09135.
  D-Gal alpha 1->6D-Gal alpha 1->6D-Glucose <=> D-Galactose. D-Gal alpha 1->6D-Gal alpha 1->6D-Glucose + H2O <=> D-Galactose + Melibiose (R05549, EC 3.2.1.22). Catalysed by alpha-galactosidase: Tbon_09135.
  Raffinose <=> Stachyose. Stachyose + H2O <=> Raffinose + D-Galactose (R03634, EC 3.2.1.22). Catalysed by alpha-galactosidase: Tbon_09135.
  sn-Glycerol 3-phosphate <=> Glycerone phosphate. sn-Glycerol 3-phosphate + NAD+ <=> Glycerone phosphate + NADH + H+ (R00842, EC 1.1.1.94). Catalysed by glycerol-3-phosphate dehydrogenase (NAD(P)+): Tbon_11435.
  sn-Glycerol 3-phosphate <=> Glycerone phosphate. sn-Glycerol 3-phosphate + NADP+ <=> Glycerone phosphate + NADPH + H+ (R00844, EC 1.1.1.94). Catalysed by glycerol-3-phosphate dehydrogenase (NAD(P)+): Tbon_11435.
  sn-Glycerol 3-phosphate <=> Glycerol. ATP + Glycerol <=> ADP + sn-Glycerol 3-phosphate (R00847, EC 2.7.1.30). Catalysed by glycerol kinase: glpK (Tbon_12300).
  sn-Glycerol 3-phosphate <=> Glycerone phosphate. sn-Glycerol 3-phosphate + FAD <=> Glycerone phosphate + FADH2 (R00848, EC 1.1.5.3). Catalysed by glycerol-3-phosphate dehydrogenase: Tbon_12295.
  sn-Glycerol 3-phosphate <=> 1-Acyl-sn-glycerol 3-phosphate. Acyl phosphate + sn-Glycerol 3-phosphate <=> 1-Acyl-sn-glycerol 3-phosphate + Orthophosphate (R12241, EC 2.3.1.275). Catalysed by acyl phosphate:glycerol-3-phosphate acyltransferase: Tbon_10805, plsY (Tbon_11430).
  Acylglycerone phosphate <=> O-Alkylglycerone phosphate. Acylglycerone phosphate + Long-chain alcohol <=> O-Alkylglycerone phosphate + Long-chain acid anion (R04311, EC 2.5.1.26). Catalysed by alkyldihydroxyacetonephosphate synthase: Tbon_06080.
  N-Acetyl-D-glucosamine 6-phosphate <=> D-Glucosamine 6-phosphate. N-Acetyl-D-glucosamine 6-phosphate + H2O <=> D-Glucosamine 6-phosphate + Acetate (R02059, EC 3.5.1.25). Catalysed by N-acetylglucosamine-6-phosphate deacetylase: nagA (Tbon_03990).
  Ethylene oxide <=> Ethylene glycol. Ethylene oxide + H2O <=> Ethylene glycol (R05842, EC 3.3.2.10). Catalysed by soluble epoxide hydrolase / lipid-phosphate phosphatase: Tbon_07320.
  Lactosylceramide <=> Globotriaosylceramide. H2O + Globotriaosylceramide <=> D-Galactose + Lactosylceramide (R05961, EC 3.2.1.22). Catalysed by alpha-galactosidase: Tbon_09135.
  D-Glucose 6-phosphate <=> D-Glucose. ATP + D-Glucose <=> ADP + D-Glucose 6-phosphate (R00299, EC 2.7.1.2). Catalysed by glucokinase: Tbon_02605.
  D-Glucose 6-phosphate <=> D-Fructose 6-phosphate (R00771, EC 5.3.1.9). Catalysed by glucose-6-phosphate isomerase: Tbon_01190; glucose/mannose-6-phosphate isomerase: Tbon_02755.
  D-Glucose 6-phosphate <=> 1D-myo-Inositol 3-phosphate (R07324, EC 5.5.1.4). Catalysed by myo-inositol-1-phosphate synthase: Tbon_07535.
  Cys-Gly <=> Glycine + L-Cysteine. Cys-Gly + H2O <=> L-Cysteine + Glycine (R00899, EC 3.4.11.1, 3.4.11.2). Catalysed by leucyl aminopeptidase: Tbon_08540; aminopeptidase N: Tbon_12075, pepN (Tbon_12760).
  R-S-Cysteinylglycine <=> S-Substituted L-cysteine. R-S-Cysteinylglycine + H2O <=> S-Substituted L-cysteine + Glycine (R04951, EC 3.4.11.1, 3.4.11.2). Catalysed by leucyl aminopeptidase: Tbon_08540; aminopeptidase N: Tbon_12075, pepN.
  Glutathione disulfide <=> Glutathione. Hydrogen peroxide + 2 Glutathione <=> Glutathione disulfide + 2 H2O (R00274, EC 1.11.1.9). Catalysed by glutathione peroxidase: Tbon_02595.
  L-Fuculose 1-phosphate <=> Glycerone phosphate. L-Fuculose 1-phosphate <=> Glycerone phosphate + (S)-Lactaldehyde (R02262, EC 4.1.2.17). Catalysed by L-fuculose-phosphate aldolase: Tbon_04580.
  Nitroalkane <=> Nitrite. Ethylnitronate + Oxygen + Reduced FMN <=> Acetaldehyde + Nitrite + FMN + H2O (R00025, EC 1.13.12.16). Catalysed by nitronate monooxygenase: Tbon_12450.
  L-Asparagine <=> L-Aspartate. ATP + L-Aspartate + L-Glutamine + H2O <=> AMP + Diphosphate + L-Asparagine + L-Glutamate (R00578, EC 6.3.5.4). Catalysed by asparagine synthase (glutamine-hydrolysing): asnB (Tbon_03675).
  ITP <=> IMP. ITP + H2O <=> IMP + Diphosphate (R00720, EC 3.6.1.66). Catalysed by XTP/dITP diphosphohydrolase: rdgB.
  ITP <=> IDP. ATP + IDP <=> ADP + ITP (R00722, EC 2.7.4.6). Catalysed by nucleoside-diphosphate kinase: Tbon_02925.
  Ethanol <=> Acetaldehyde. Ethanol + NAD+ <=> Acetaldehyde + NADH + H+ (R00754, EC 1.1.1.1). Catalysed by S-(hydroxymethyl)glutathione dehydrogenase / alcohol dehydrogenase: Tbon_05855, Tbon_10060; alcohol dehydrogenase, propanol-preferring: Tbon_12945.
  D-Ribose <=> D-Ribose 5-phosphate. ATP + D-Ribose <=> ADP + D-Ribose 5-phosphate (R01051, EC 2.7.1.15). Catalysed by ribokinase: Tbon_10240.
  ADP-ribose <=> D-Ribose 5-phosphate. ADP-ribose + H2O <=> AMP + D-Ribose 5-phosphate (R01054, EC 3.6.1.13, 3.6.1.-). Catalysed by ADP-ribose diphosphatase: Tbon_10700.
  Acyl-[acyl-carrier protein] <=> trans-2,3-Dehydroacyl-[acyl-carrier protein]. Acyl-[acyl-carrier protein] + NADP+ <=> trans-2,3-Dehydroacyl-[acyl-carrier protein] + NADPH + H+ (R01404, EC 1.3.1.10). Catalysed by enoyl-[acyl-carrier protein] reductase I: Tbon_05105.
  Cob(I)alamin <=> Cobamide coenzyme. ATP + Cob(I)alamin <=> Triphosphate + Cobamide coenzyme (R01492, EC 2.5.1.17). Catalysed by cob(I)alamin adenosyltransferase: Tbon_00950; cob(I)alamin adenosyltransferase: cobO.
  (R)-S-Lactoylglutathione <=> (R)-Lactate. (R)-S-Lactoylglutathione + H2O <=> Glutathione + (R)-Lactate (R01736, EC 3.1.2.6). Catalysed by hydroxyacylglutathione hydrolase: Tbon_03420, Tbon_05095.
  14,15-EET <=> 14,15-DHET. 14,15-EET + H2O <=> 14,15-DHET (R07108, EC 3.3.2.10). Catalysed by soluble epoxide hydrolase / lipid-phosphate phosphatase: Tbon_07320.
  11,12-EET <=> 11,12-DHET. 11,12-EET + H2O <=> 11,12-DHET (R07109, EC 3.3.2.10). Catalysed by soluble epoxide hydrolase / lipid-phosphate phosphatase: Tbon_07320.
  8,9-EET <=> 8,9-DHET. 8,9-EET + H2O <=> 8,9-DHET (R07110, EC 3.3.2.10). Catalysed by soluble epoxide hydrolase / lipid-phosphate phosphatase: Tbon_07320.
  5,6-EET <=> 5,6-DHET. 5,6-EET + H2O <=> 5,6-DHET (R07111, EC 3.3.2.10). Catalysed by soluble epoxide hydrolase / lipid-phosphate phosphatase: Tbon_07320.
  Nicotinamide D-ribonucleotide <=> NAD+. ATP + Nicotinamide D-ribonucleotide <=> Diphosphate + NAD+ (R00137, EC 2.7.7.1, 2.7.7.18). Catalysed by nicotinate-nucleotide adenylyltransferase: nadD; nicotinamide-nucleotide adenylyltransferase: Tbon_03600.
  Nicotinamide D-ribonucleotide <=> Nicotinate D-ribonucleotide. Nicotinamide D-ribonucleotide + H2O <=> Nicotinate D-ribonucleotide + Ammonia (R02322, EC 3.5.1.42). Catalysed by nicotinamide-nucleotide amidase: Tbon_01015.
  beta-D-Fructose 6-phosphate <=> alpha-D-Glucose 6-phosphate. alpha-D-Glucose 6-phosphate <=> beta-D-Fructose 6-phosphate (R02740, EC 5.3.1.9). Catalysed by glucose-6-phosphate isomerase: Tbon_01190; glucose/mannose-6-phosphate isomerase: Tbon_02755.
  2-Deoxy-D-ribose 5-phosphate <=> Deoxyribose. 2-Deoxy-D-ribose 5-phosphate + ADP <=> Deoxyribose + ATP (R02750, EC 2.7.1.15). Catalysed by ribokinase: Tbon_10240.
  3-Oxoacyl-[acyl-carrier protein] <=> (3R)-3-Hydroxyacyl-[acyl-carrier protein]. (3R)-3-Hydroxyacyl-[acyl-carrier protein] + NADP+ <=> 3-Oxoacyl-[acyl-carrier protein] + NADPH + H+ (R02767, EC 1.1.1.100). Catalysed by 3-oxoacyl-[acyl-carrier protein] reductase: Tbon_01310, fabG, Tbon_11965.
  (3R)-3-Hydroxyacyl-[acyl-carrier protein] <=> trans-2,3-Dehydroacyl-[acyl-carrier protein]. (3R)-3-Hydroxyacyl-[acyl-carrier protein] <=> trans-2,3-Dehydroacyl-[acyl-carrier protein] + H2O (R10208, EC 4.2.1.59). Catalysed by 3-hydroxyacyl-[acyl-carrier-protein] dehydratase: fabZ.
  UDP-N-acetylmuramoyl-L-alanine <=> UDP-N-acetylmuramoyl-L-alanyl-D-glutamate. ATP + UDP-N-acetylmuramoyl-L-alanine + D-Glutamate <=> ADP + Orthophosphate + UDP-N-acetylmuramoyl-L-alanyl-D-glutamate (R02783, EC 6.3.2.9). Catalysed by UDP-N-acetylmuramoylalanine--D-glutamate ligase: murD (Tbon_01950).
  UDP-N-acetylmuramoyl-L-alanyl-gamma-D-glutamyl-L-lysine <=> UDPMurNAc(oyl-L-Ala-D-gamma-Glu-L-Lys-D-Ala-D-Ala). ATP + UDP-N-acetylmuramoyl-L-alanyl-gamma-D-glutamyl-L-lysine + D-Alanyl-D-alanine <=> ADP + Orthophosphate + UDPMurNAc(oyl-L-Ala-D-gamma-Glu-L-Lys-D-Ala-D-Ala) (R04573, EC 6.3.2.10). Catalysed by UDP-N-acetylmuramoyl-tripeptide--D-alanyl-D-alanine ligase: Tbon_01960.
  UDPMurNAc(oyl-L-Ala-D-gamma-Glu-L-Lys-D-Ala-D-Ala) <=> MurAc(oyl-L-Ala-D-gamma-Glu-L-Lys-D-Ala-D-Ala)-diphospho-undecaprenol. UDPMurNAc(oyl-L-Ala-D-gamma-Glu-L-Lys-D-Ala-D-Ala) + di-trans,poly-cis-Undecaprenyl phosphate <=> UMP + MurAc(oyl-L-Ala-D-gamma-Glu-L-Lys-D-Ala-D-Ala)-diphospho-undecaprenol (R05629, EC 2.7.8.13). Catalysed by phospho-N-acetylmuramoyl-pentapeptide-transferase: mraY.
  MurAc(oyl-L-Ala-D-gamma-Glu-L-Lys-D-Ala-D-Ala)-diphospho-undecaprenol <=> Undecaprenyl-diphospho-N-acetylmuramoyl-(N-acetylglucosamine)-L-alanyl-gamma-D-glutamyl-L-lysyl-D-alanyl-D-alanine. MurAc(oyl-L-Ala-D-gamma-Glu-L-Lys-D-Ala-D-Ala)-diphospho-undecaprenol + UDP-N-acetyl-alpha-D-glucosamine <=> Undecaprenyl-diphospho-N-acetylmuramoyl-(N-acetylglucosamine)-L-alanyl-gamma-D-glutamyl-L-lysyl-D-alanyl-D-alanine + UDP (R05662, EC 2.4.1.227). Catalysed by UDP-N-acetylglucosamine--N-acetylmuramyl-(pentapeptide) pyrophosphoryl-undecaprenol N-acetylglucosamine transferase: Tbon_01940.
  Undecaprenyl-diphospho-N-acetylmuramoyl-(N-acetylglucosamine)-L-alanyl-gamma-D-glutamyl-L-lysyl-D-alanyl-D-alanine <=> Undecaprenyl-diphospho-N-acetylmuramoyl-(N-acetylglucosamine)-L-alanyl-D-isoglutaminyl-L-lysyl-D-alanyl-D-alanine. ATP + Undecaprenyl-diphospho-N-acetylmuramoyl-(N-acetylglucosamine)-L-alanyl-gamma-D-glutamyl-L-lysyl-D-alanyl-D-alanine + Ammonia <=> ADP + Orthophosphate + Undecaprenyl-diphospho-N-acetylmuramoyl-(N-acetylglucosamine)-L-alanyl-D-isoglutaminyl-L-lysyl-D-alanyl-D-alanine (R05030, EC 6.3.5.13). Catalysed by lipid II isoglutaminyl synthase (glutamine-hydrolysing): Tbon_07370; lipid II isoglutaminyl synthase (glutamine-hydrolysing): Tbon_04355.
  XTP <=> Xanthosine 5'-phosphate. XTP + H2O <=> Xanthosine 5'-phosphate + Diphosphate (R02720, EC 3.6.1.66). Catalysed by XTP/dITP diphosphohydrolase: rdgB.
  Pantetheine <=> Pantetheine 4'-phosphate. ATP + Pantetheine <=> ADP + Pantetheine 4'-phosphate (R02971, EC 2.7.1.33). Catalysed by type III pantothenate kinase: Tbon_05165.
  UDP-N-acetylmuramoyl-L-alanine <=> UDP-N-acetylmuramate. ATP + UDP-N-acetylmuramate + L-Alanine <=> ADP + Orthophosphate + UDP-N-acetylmuramoyl-L-alanine (R03193, EC 6.3.2.8). Catalysed by UDP-N-acetylmuramate--alanine ligase: murC (Tbon_01935).
  2-Carboxy-2,5-dihydro-5-oxofuran-2-acetate <=> 2-Oxo-2,3-dihydrofuran-5-acetate. 2-Carboxy-2,5-dihydro-5-oxofuran-2-acetate <=> 2-Oxo-2,3-dihydrofuran-5-acetate + CO2 (R03470, EC 4.1.1.44). Catalysed by 4-carboxymuconolactone decarboxylase: Tbon_02840.
  2',3'-Cyclic AMP <=> 3'-AMP. 2',3'-Cyclic AMP + H2O <=> 3'-AMP (R03537, EC 3.1.4.16). Catalysed by 2',3'-cyclic-nucleotide 2'-phosphodiesterase: Tbon_12735.
  2',3'-Cyclic UMP <=> 3'-UMP. 2',3'-Cyclic UMP + H2O <=> 3'-UMP (R03538, EC 3.1.4.16). Catalysed by 2',3'-cyclic-nucleotide 2'-phosphodiesterase: Tbon_12735.
  Carbamate <=> Carbamoyl phosphate. ATP + Carbamate <=> ADP + Carbamoyl phosphate (R01395, EC 6.3.5.5). Catalysed by carbamoyl-phosphate synthase large subunit: carB; carbamoyl-phosphate synthase small subunit: carA.
  D-Allose 6-phosphate <=> D-Allulose 6-phosphate (R09030, EC 5.3.1.6). Catalysed by ribose 5-phosphate isomerase B: rpiB.
  L-Selenocysteine <=> L-Alanine + Hydrogen selenide. L-Selenocysteine + Reduced acceptor <=> Hydrogen selenide + L-Alanine + Acceptor (R03599, EC 4.4.1.16). Catalysed by cysteine desulfurase / selenocysteine lyase: Tbon_02055.
  Phylloquinone <=> Phylloquinol. Phylloquinone + NADH + H+ <=> Phylloquinol + NAD+ (R03816, EC 1.6.5.2). Catalysed by NAD(P)H dehydrogenase (quinone): Tbon_12115.
  Glutaminyl-tRNA <=> L-Glutamyl-tRNA(Gln). Glutaminyl-tRNA + L-Glutamate + Orthophosphate + ADP <=> L-Glutamyl-tRNA(Gln) + L-Glutamine + ATP + H2O (R03905, EC 6.3.5.7). Catalysed by aspartyl-tRNA(Asn)/glutamyl-tRNA(Gln) amidotransferase subunit A: gatA (Tbon_01220), Tbon_01230, Tbon_04955; aspartyl-tRNA(Asn)/glutamyl-tRNA(Gln) amidotransferase subunit B: gatB (Tbon_01850); aspartyl-tRNA(Asn)/glutamyl-tRNA(Gln) amidotransferase subunit C: gatC (Tbon_01215).
  2',3'-Cyclic CMP <=> 3'-CMP. 2',3'-Cyclic CMP + H2O <=> 3'-CMP (R03929, EC 3.1.4.16). Catalysed by 2',3'-cyclic-nucleotide 2'-phosphodiesterase: Tbon_12735.
  alpha-D-Galactosyl-(1->4)-beta-D-galactosyl-(1->4)-beta-D-glucosyl-(1<->1)-ceramide <=> Lactosylceramide. alpha-D-Galactosyl-(1->4)-beta-D-galactosyl-(1->4)-beta-D-glucosyl-(1<->1)-ceramide + H2O <=> D-Galactose + Lactosylceramide (R03618, EC 3.2.1.22). Catalysed by alpha-galactosidase: Tbon_09135.
  2-Methylbut-2-enoyl-CoA <=> (S)-2-Methylbutanoyl-CoA. (S)-2-Methylbutanoyl-CoA + Acceptor <=> 2-Methylbut-2-enoyl-CoA + Reduced acceptor (R03172, EC 1.3.8.7). Catalysed by acyl-CoA dehydrogenase: Tbon_01760, Tbon_02960, Tbon_09665, Tbon_13310.
  Phenylpropanoate <=> cis-3-(Carboxy-ethyl)-3,5-cyclo-hexadiene-1,2-diol. Phenylpropanoate + Oxygen + NADH + H+ <=> cis-3-(Carboxy-ethyl)-3,5-cyclo-hexadiene-1,2-diol + NAD+ (R06782, EC 1.14.12.19). Catalysed by 3-phenylpropionate/trans-cinnamate dioxygenase ferredoxin component: Tbon_02050.
  Selenohomocysteine <=> L-Selenomethionine. Selenohomocysteine + 5-Methyltetrahydropteroyltri-L-glutamate <=> L-Selenomethionine + Tetrahydropteroyltri-L-glutamate (R09365, EC 2.1.1.13). Catalysed by 5-methyltetrahydrofolate--homocysteine methyltransferase: metH.
  L-Selenomethionine <=> Selenomethionyl-tRNA(Met). ATP + L-Selenomethionine + tRNA(Met) <=> AMP + Diphosphate + Selenomethionyl-tRNA(Met) (R04773, EC 6.1.1.10). Catalysed by methionyl-tRNA synthetase: Tbon_12690.
  2',3'-Cyclic GMP <=> Guanosine 3'-phosphate. 2',3'-Cyclic GMP + H2O <=> Guanosine 3'-phosphate (R05135, EC 3.1.4.16). Catalysed by 2',3'-cyclic-nucleotide 2'-phosphodiesterase: Tbon_12735.
  trans-3-Chloroallyl aldehyde <=> trans-3-Chloro-2-propene-1-ol. trans-3-Chloro-2-propene-1-ol + NAD+ <=> trans-3-Chloroallyl aldehyde + NADH + H+ (R05233, EC 1.1.1.1). Catalysed by S-(hydroxymethyl)glutathione dehydrogenase / alcohol dehydrogenase: Tbon_05855, Tbon_10060; alcohol dehydrogenase, propanol-preferring: Tbon_12945.
  cis-3-Chloroallyl aldehyde <=> cis-3-Chloro-2-propene-1-ol. cis-3-Chloro-2-propene-1-ol + NAD+ <=> cis-3-Chloroallyl aldehyde + NADH + H+ (R05234, EC 1.1.1.1). Catalysed by S-(hydroxymethyl)glutathione dehydrogenase / alcohol dehydrogenase: Tbon_05855, Tbon_10060; alcohol dehydrogenase, propanol-preferring: Tbon_12945.
  Chloroacetic acid <=> Glycolate. Chloroacetic acid + H2O <=> Glycolate + Hydrochloric acid (R05287, EC 3.8.1.2). Catalysed by 2-haloacid dehalogenase: Tbon_07480.
  cis-2-Chloro-4-carboxymethylenebut-2-en-1,4-olide <=> 2-Chloromaleylacetate. cis-2-Chloro-4-carboxymethylenebut-2-en-1,4-olide + H2O <=> 2-Chloromaleylacetate (R05511, EC 3.1.1.45). Catalysed by carboxymethylenebutenolidase: Tbon_02610, Tbon_11145.
  L-Allothreonine <=> Glycine. L-Allothreonine <=> Glycine + Acetaldehyde (R06171, EC 4.1.2.48). Catalysed by threonine aldolase: ltaE.
  4'-Hydroxyacetophenone <=> 4-Hydroxyphenyl acetate. 4'-Hydroxyacetophenone + NADPH + H+ + Oxygen <=> 4-Hydroxyphenyl acetate + NADP+ + H2O (R06892, EC 1.14.13.84). Catalysed by 4-hydroxyacetophenone monooxygenase: Tbon_00650.
  4-Fluoromuconolactone <=> 2-Maleylacetate. 4-Fluoromuconolactone + H2O <=> 2-Maleylacetate + Hydrofluoric acid (R08121, EC 3.1.1.45). Catalysed by carboxymethylenebutenolidase: Tbon_02610, Tbon_11145.
  Linamarin <=> Acetone cyanohydrin. Linamarin + H2O <=> Acetone cyanohydrin + beta-D-Glucose (R10040, EC 3.2.1.21). Catalysed by beta-glucosidase: Tbon_02590.
  (S)-2-Aminobutanoate <=> 2-Oxobutanoate. (S)-2-Aminobutanoate + 2-Oxoglutarate <=> 2-Oxobutanoate + L-Glutamate (R10991, EC 2.6.1.42). Catalysed by branched-chain amino acid aminotransferase: Tbon_00525.
  Acyl-[acyl-carrier protein] <=> Acyl phosphate. Acyl-[acyl-carrier protein] + Orthophosphate <=> Acyl phosphate + Acyl-carrier protein (R12240, EC 2.3.1.274). Catalysed by phosphate acyltransferase: plsX (Tbon_03850).
  Daidzin <=> Daidzein. Daidzin + H2O <=> Daidzein + beta-D-Glucose (R13051, EC 3.2.1.21). Catalysed by beta-glucosidase: Tbon_02590.
  Acyl-[acyl-carrier protein] + Malonyl-[acyl-carrier protein] <=> 3-Oxoacyl-[acyl-carrier protein] + CO2 + Acyl-carrier protein (R02768, EC 2.3.1.179). Catalysed by 3-oxoacyl-[acyl-carrier-protein] synthase II: Tbon_05530, fabF.

Other genes on the map:
  Tbon_00870: hypothetical protein [K02108]
  atpF (Tbon_00860): F0F1 ATP synthase subunit B [K02109]
  Tbon_00865: ATP synthase F0 subunit C [K02110]
  Tbon_00850: F0F1 ATP synthase subunit alpha [K02111; EC 7.1.2.2, 7.2.2.1]
  atpD (Tbon_00835): F0F1 ATP synthase subunit beta [K02112; EC 7.1.2.2, 7.2.2.1]
  atpH (Tbon_00855): ATP synthase F1 subunit delta [K02113]
  Tbon_00830: F0F1 ATP synthase subunit epsilon [K02114]
  atpG (Tbon_00845): ATP synthase F1 subunit gamma [K02115]
  Tbon_08020: cytochrome c oxidase subunit I [K02274; EC 7.1.1.9]
  ctaD (Tbon_11560): cytochrome c oxidase subunit I [K02274; EC 7.1.1.9]
  coxB (Tbon_08015): cytochrome c oxidase subunit II [K02275; EC 7.1.1.9]
  coxB (Tbon_11565): cytochrome c oxidase subunit II [K02275; EC 7.1.1.9]
  Tbon_08030: heme-copper oxidase subunit III [K02276; EC 7.1.1.9]
  Tbon_11555: heme-copper oxidase subunit III [K02276; EC 7.1.1.9]
  Tbon_12060: cell division protein FtsI [K05364]
  Tbon_07175: hypothetical protein [K05515; EC 3.4.16.4]
  mrdA (Tbon_09950): penicillin-binding protein 2 [K05515; EC 3.4.16.4]
  Tbon_00090: M15 family metallopeptidase [K07260; EC 3.4.17.14]
  Tbon_01965: penicillin-binding protein 2 [K08384]

The pathway described above: Metabolic pathways - Tepidiforma bonchosmolovskayae
KEGG pathway tbh01100

Modules complete in this genome:
  Lysine biosynthesis, DAP aminotransferase pathway, aspartate => lysine (M00527)
  Valine/isoleucine biosynthesis, pyruvate => valine / 2-oxobutanoate => isoleucine (M00019)
  Cysteine biosynthesis, serine => cysteine (M00021)
  Shikimate pathway, phosphoenolpyruvate + erythrose-4P => chorismate (M00022)
  Riboflavin biosynthesis, plants and bacteria, GTP => riboflavin/FMN/FAD (M00125)
  Histidine biosynthesis, PRPP => histidine (M00026)
  Ornithine biosynthesis, glutamate => ornithine (M00028)
  Adenine ribonucleotide biosynthesis, IMP => ADP,ATP (M00049)
  Guanine ribonucleotide biosynthesis, IMP => GDP,GTP (M00050)
  Pyrimidine ribonucleotide biosynthesis, UMP => UDP/UTP,CDP/CTP (M00052)
  beta-Oxidation, acyl-CoA synthesis (M00086)
  Citrate cycle, first carbon oxidation, oxaloacetate => 2-oxoglutarate (M00010)
  Citrate cycle, second carbon oxidation, 2-oxoglutarate => oxaloacetate (M00011)
  Glycolysis, core module involving three-carbon compounds (M00002)
  Gluconeogenesis, oxaloacetate => fructose-6P (M00003)
  PRPP biosynthesis, ribose-5P => PRPP (M00005)
  Glycolysis (Embden-Meyerhof pathway), glucose => pyruvate (M00001)
  NAD biosynthesis, aspartate => quinolinate => NAD (M00115)
  Pantothenate biosynthesis, valine/L-aspartate => pantothenate (M00119)
  Pentose phosphate pathway, non-oxidative phase, fructose-6P => ribose-5P (M00007)
  Citrate cycle (TCA cycle, Krebs cycle) (M00009)
  Proline biosynthesis, glutamate => proline (M00015)
  Threonine biosynthesis, aspartate => homoserine => threonine (M00018)
  Coenzyme A biosynthesis, pantothenate => CoA (M00120)
  Lycopene biosynthesis, geranylgeranyl-PP => lycopene (M00097)
  Assimilatory sulfate reduction, sulfate => H2S (M00176)
  Cytochrome c oxidase, prokaryotes (M00155)
  F-type ATPase, prokaryotes and chloroplasts (M00157)
  Leucine biosynthesis, 2-oxoisovalerate => 2-oxoisocaproate (M00432)
  Fatty acid biosynthesis, elongation (M00083)
  Pyruvate oxidation, pyruvate => acetyl-CoA (M00307)
  Arginine biosynthesis, ornithine => arginine (M00844)
  dTDP-L-Rha biosynthesis, Glc-1P => dTDP-L-Rha (M00793)
  Glycogen biosynthesis, glucose-1P => glycogen/starch (M00854)
  Lipoic acid biosynthesis, plants and bacteria, octanoyl-ACP => dihydrolipoyl-E2/H (M00881)
  Pyridoxal phosphate biosynthesis, R5P + glyceraldehyde-3P + glutamine => pyridoxal-P (M00916)
  PreQ1 biosynthesis, GTP => 7-Aminomethyl-7-deazaguanine (M00988)
